AGORA2 Veillonella sp oral taxon 158 str F0412: Tyrosine metabolism
Organism: Veillonella sp oral taxon 158 str F0412
3 reactions and 4 genes.

- NAD+ + Prephenate => 3-(4-hydroxyphenyl)pyruvate + CO2 + NADH in the cytosol. prephenate dehydrogenase (EC 1.3.1.12), encoded by Veillonella_sp_oral_taxon_158_str_F0412__.RAST.CDS.1801.
- 2-Oxoglutarate + L-tyrosine <=> 3-(4-hydroxyphenyl)pyruvate + L-glutamate in the cytosol. Tyrosine Transaminase (EC 2.6.1.1, 2.6.1.5, 2.6.1.57, 2.6.1.9), encoded by (Veillonella_sp_oral_taxon_158_str_F0412__.RAST.CDS.953 or Veillonella_sp_oral_taxon_158_str_F0412__.RAST.CDS.1153) or Veillonella_sp_oral_taxon_158_str_F0412__.RAST.CDS.1153 or (Veillonella_sp_oral_taxon_158_str_F0412__.RAST.CDS.887 and Veillonella_sp_oral_taxon_158_str_F0412__.RAST.CDS.887).
- NADP+ + Prephenate => 3-(4-hydroxyphenyl)pyruvate + CO2 + NADPH in the cytosol. PrephenateNADP+ oxidoreductase(decarboxylating) (EC 1.3.1.13), encoded by Veillonella_sp_oral_taxon_158_str_F0412__.RAST.CDS.1801.